EMBL GEMs Gardnerella vaginalis 409 05: Tyrosine, Tryptophan, and Phenylalanine Metabolism
Organism: Gardnerella vaginalis 409 05
16 reactions and 12 genes.
The model file names no subsystems; reactions are grouped by the subsystem or pathway that their identifiers have in BiGG, VMH, KEGG or MetaCyc, so a group may be only a fragment of its pathway.

1. 3-deoxy-D-arabino-heptulosonate 7-phosphate synthetase (DDPA), EC 2.5.1.54
   D-Erythrose 4-phosphate + H2O + Phosphoenolpyruvate -> 2-Dehydro-3-deoxy-D-arabino-heptonate 7-phosphate + Phosphate  (cytosol)
   Genes: WP_012913802.1

2. 3-dehydroquinate synthase (DHQS), EC 4.2.3.4
   2-Dehydro-3-deoxy-D-arabino-heptonate 7-phosphate -> 3-Dehydroquinate + Phosphate  (cytosol)
   Genes: WP_012913897.1

3. 3-dehydroquinate dehydratase, irreversible (DHQTi), EC 4.2.1.10
   3-Dehydroquinate -> 3-Dehydroshikimate + H2O  (cytosol)
   Genes: WP_004110700.1 or WP_004111411.1

4. Shikimate dehydrogenase (SHK3Dr), EC 1.1.1.282
   3-Dehydroshikimate + H+ + NADPH <-> NADP+ + Shikimate  (cytosol)
   Genes: WP_012914260.1

5. Shikimate kinase (SHKK), EC 2.7.1.71
   ATP + Shikimate -> ADP + H+ + Shikimate 5-phosphate  (cytosol)

6. 3-phosphoshikimate 1-carboxyvinyltransferase (PSCVT), EC 2.5.1.19
   Phosphoenolpyruvate + Shikimate 5-phosphate <-> 5-O-(1-Carboxyvinyl)-3-phosphoshikimate + Phosphate  (cytosol)
   Genes: WP_041160489.1

7. Chorismate synthase (CHORS), EC 4.2.3.5
   5-O-(1-Carboxyvinyl)-3-phosphoshikimate -> Chorismate + Phosphate  (cytosol)
   Genes: WP_012913896.1

8. Chorismate mutase (CHORM), EC 5.4.99.5
   Chorismate -> Prephenate  (cytosol)
   Genes: WP_012913968.1

9. Prephenate dehydrogenase (PPND), EC 1.3.1.12
   NAD+ + Prephenate -> 3-(4-Hydroxyphenyl)pyruvate + CO2 + NADH  (cytosol)
   Genes: WP_004110388.1

10. Tyrosine transaminase (TYRTA), EC 2.6.1.1, 2.6.1.5, 2.6.1.57
   2-Oxoglutarate + L-Tyrosine <-> 3-(4-Hydroxyphenyl)pyruvate + L-Glutamate  (cytosol)
   Genes: WP_012913737.1 or WP_012914481.1

11. Phenylalanine transaminase (PHETA1), EC 2.6.1.9
   2-Oxoglutarate + L-Phenylalanine <-> L-Glutamate + Phenylpyruvate  (cytosol)
   Genes: WP_012913737.1 or WP_012914481.1

12. Indolepyruvate ferredoxin oxidoreductase (phenylpyvurate) (IOR2b)
   CoA + Phenylpyruvate + Ferredoxin (oxidized form 4:2) <-> CO2 + H+ + Phenylacetyl-CoA + Ferredoxin (reduced form 4:2)  (cytosol)

13. Prephenate dehydratase (PPNDH), EC 4.2.1.91
   H+ + Prephenate -> CO2 + H2O + Phenylpyruvate  (cytosol)
   Genes: WP_012913968.1

14. Indole 3 pyruvate decarboxylase (INDPYRD), EC 4.1.1.74
   H+ + Indolepyruvate <-> CO2 + Indole 3 acetaldehyde  (cytosol)

15. Tryptophanase (L-tryptophan) (TRPAS2), EC 4.1.99.1
   H2O + L-Tryptophan <-> Indole + Ammonium + Pyruvate  (cytosol)

16. Tryptophan synthase (indole) (TRPS2), EC 4.2.1.20
   Indole + L-Serine -> H2O + L-Tryptophan  (cytosol)
   Genes: WP_004109446.1

Genes: WP_012913968.1, WP_012913896.1, WP_012913802.1, WP_012913897.1, WP_004110700.1, WP_004111411.1, WP_012913737.1, WP_012914481.1, WP_004110388.1, WP_041160489.1, WP_012914260.1, WP_004109446.1